Glutathione metabolism in Shewanella sp. S7
Subsystem of Shewanella_sp__S7_bc7__testmultiplegenomes_RAST_fbamodel_SEED_model (TheMEMOLab/SalmonMicrobialGenomeAtlas_SMGA), a genome-scale metabolic model of Shewanella sp. S7. It holds 6 reactions and 15 genes.
The model file names no subsystems; reactions are grouped by the subsystem or pathway that their identifiers have in BiGG, VMH, KEGG or MetaCyc, so a group may be only a fragment of its pathway.

1. gamma-L-Glutamyl-L-cysteine:glycine ligase (ADP-forming) (rxn00351_c0), EC 6.3.2.3
   ATP + Glycine + gamma-Glutamylcysteine -> ADP + Phosphate + GSH + H+  (cytosol_0)
   Genes: Shewanella_sp._S7_bc7__testmultiplegenomes.RAST.CDS.3397

2. Glutathione:hydrogen-peroxide oxidoreductase (rxn00205_c0), EC 1.11.1.9
   H2O2 + 2 GSH -> 2 H2O + Oxidized glutathione  (cytosol_0)
   Genes: Shewanella_sp._S7_bc7__testmultiplegenomes.RAST.CDS.4018 or Shewanella_sp._S7_bc7__testmultiplegenomes.RAST.CDS.1165

3. glutathione gamma glutamylaminopeptidase (rxn00350_c0), EC 2.3.2.2, 3.4.19.13
   H2O + GSH <-> L-Glutamate + Cys-Gly  (cytosol_0)
   Genes: Shewanella_sp._S7_bc7__testmultiplegenomes.RAST.CDS.790 or Shewanella_sp._S7_bc7__testmultiplegenomes.RAST.CDS.1803

4. L-Glutamate:L-cysteine gamma-ligase (ADP-forming) (rxn00646_c0), EC 6.3.2.2
   ATP + L-Glutamate + L-Cysteine -> ADP + Phosphate + H+ + gamma-Glutamylcysteine  (cytosol_0)
   Genes: Shewanella_sp._S7_bc7__testmultiplegenomes.RAST.CDS.3745

5. L cysteinylglycine dipeptidase (rxn00650_c0), EC 3.4.11.1, 3.4.11.2, 3.4.11.23
   H2O + Cys-Gly <-> Glycine + L-Cysteine  (cytosol_0)
   Genes: Shewanella_sp._S7_bc7__testmultiplegenomes.RAST.CDS.4099 or Shewanella_sp._S7_bc7__testmultiplegenomes.RAST.CDS.9 or (Shewanella_sp._S7_bc7__testmultiplegenomes.RAST.CDS.3586 or Shewanella_sp._S7_bc7__testmultiplegenomes.RAST.CDS.539) or (Shewanella_sp._S7_bc7__testmultiplegenomes.RAST.CDS.3548 or Shewanella_sp._S7_bc7__testmultiplegenomes.RAST.CDS.3549 or Shewanella_sp._S7_bc7__testmultiplegenomes.RAST.CDS.1249) or Shewanella_sp._S7_bc7__testmultiplegenomes.RAST.CDS.9 or Shewanella_sp._S7_bc7__testmultiplegenomes.RAST.CDS.3437

6. glutathione:NADP+ oxidoreductase (rxn00086_c0), EC 1.6.4.2, 1.8.1.7
   NADP + 2 GSH -> NADPH + H+ + Oxidized glutathione  (cytosol_0)
   Genes: Shewanella_sp._S7_bc7__testmultiplegenomes.RAST.CDS.2493

Genes: Shewanella_sp._S7_bc7__testmultiplegenomes.RAST.CDS.3397, Shewanella_sp._S7_bc7__testmultiplegenomes.RAST.CDS.3745, Shewanella_sp._S7_bc7__testmultiplegenomes.RAST.CDS.4099, Shewanella_sp._S7_bc7__testmultiplegenomes.RAST.CDS.9, Shewanella_sp._S7_bc7__testmultiplegenomes.RAST.CDS.3586, Shewanella_sp._S7_bc7__testmultiplegenomes.RAST.CDS.539, Shewanella_sp._S7_bc7__testmultiplegenomes.RAST.CDS.3548, Shewanella_sp._S7_bc7__testmultiplegenomes.RAST.CDS.3549, Shewanella_sp._S7_bc7__testmultiplegenomes.RAST.CDS.1249, Shewanella_sp._S7_bc7__testmultiplegenomes.RAST.CDS.3437, Shewanella_sp._S7_bc7__testmultiplegenomes.RAST.CDS.4018, Shewanella_sp._S7_bc7__testmultiplegenomes.RAST.CDS.1165, Shewanella_sp._S7_bc7__testmultiplegenomes.RAST.CDS.790, Shewanella_sp._S7_bc7__testmultiplegenomes.RAST.CDS.1803, Shewanella_sp._S7_bc7__testmultiplegenomes.RAST.CDS.2493